Lactobacillus salivarius str. Ren (Tjmoutinho/Lactobacillus): Ubiquinone and other terpenoid-quinone biosynthesis
Organism: Ligilactobacillus salivarius str. Ren
12 reactions and 6 genes.
The model file names no subsystems; reactions are grouped by the subsystem or pathway that their identifiers have in BiGG, VMH, KEGG or MetaCyc, so a group may be only a fragment of its pathway.

- 2-Oxoglutarate + L-Tyrosine <=> L-Glutamate + p-hydroxyphenylpyruvate in the cytosol. L-Tyrosine:2-oxoglutarate aminotransferase (EC 2.6.1.1, 2.6.1.5, 2.6.1.57), encoded by (1194971_._3_._peg_._1425 or 1194971_._3_._peg_._243 or 1194971_._3_._peg_._696) or 1194971_._3_._peg_._777.
- ATP + CoA + Succinylbenzoate <=> PPi + AMP + H+ + Succinylbenzoyl-CoA in the cytosol. O-Succinylbenzoate:CoA ligase (AMP-forming) (EC 6.2.1.26), encoded by 1194971_._3_._peg_._177.
- H+ + Succinylbenzoyl-CoA => H2O + 1,4-Dihydroxy-2-naphthoyl-CoA in the cytosol. 4-(2-carboxyphenyl)-4-oxobutanoyl-CoA dehydratase (cyclizing) (EC 4.1.3.36), encoded by 1194971_._3_._peg_._176.
- S-Adenosyl-L-methionine + 2-Octaprenyl-6-hydroxyphenol => S-Adenosyl-homocysteine + H+ + 2-Octaprenyl-6-methoxyphenol in the cytosol. S-adenosyl-L-methionine:3-(all-trans-octaprenyl)benzene-1,2-diol 2-O-methyltransferase (EC 2.1.1.222), no gene assigned.
- S-Adenosyl-L-methionine + 2-Octaprenyl-6-methoxy-1,4-benzoquinone => S-Adenosyl-homocysteine + H+ + 2-Octaprenyl-3-methyl-6-methoxy-1,4-benzoquinone in the cytosol. rxn03397_c (EC 2.1.1.201), no gene assigned.
- NADPH + O2 + H+ + 2-Octaprenyl-3-methyl-6-methoxy-1,4-benzoquinone => H2O + NADP + 2-Octaprenyl-3-methyl-5-hydroxy-6-methoxy-1,4-benzoquinone in the cytosol. 2-Octaprenyl-3-methyl-6-methoxy-1,4-benzoquinone ,NADPH2:oxygen oxidoreductase (EC 1.14.13.-), no gene assigned.
- S-Adenosyl-L-methionine + 2-Octaprenyl-3-methyl-5-hydroxy-6-methoxy-1,4-benzoquinone => S-Adenosyl-homocysteine + H+ + Ubiquinone-8 in the cytosol. 3-demethylubiquinone-9 3-o-methyltransferase (EC 2.1.1.64), no gene assigned.
- H2O + Succinylbenzoate => SHCHC in the cytosol. (1R,6R)-6-hydroxy-2-succinylcyclohexa-2,4-diene-1-carboxylate hydrolyase (2-succinylbenzoate-forming) (EC 4.2.1.113), no gene assigned.
- Isochorismate => Chorismate in the cytosol. Chorismate hydroxymutase (EC 5.4.4.2, 5.4.99.6), no gene assigned.
- Chorismate => Pyruvate + 4-Hydroxybenzoate in the cytosol. chorismate pyruvate-lyase (4-hydroxybenzoate-forming) (EC 4.1.3.40), no gene assigned.
- 4-Hydroxybenzoate + Farnesylfarnesylgeraniol => PPi + H+ + 3-Octaprenyl-4-hydroxybenzoate in the cytosol. all-trans-octaprenyl-diphosphate:4-hydroxybenzoate 3-octaprenyltransferase (EC 2.5.1.-, 2.5.1.39), no gene assigned.
- H+ + 3-Octaprenyl-4-hydroxybenzoate => CO2 + 2-Octaprenylphenol in the cytosol. 3-octaprenyl-4-hydroxybenzoate carboxy-lyase (EC 4.1.1.-), no gene assigned.